Path2Models BMID000000141853: Pyruvate metabolism
Organism: Salmonella enterica subsp. enterica serovar Typhimurium str. T000240
44 reactions and 101 genes.
The model assigns no subsystems; reactions are grouped by the KEGG pathway of their KEGG reaction, so a group may be only a fragment of its pathway. Arrows are two-way because the pipeline did not curate directions.

- CoA + acetoacetyl-CoA(4-) <-> 2 acetyl-CoA(4-) in the intracellular. Acetyl-CoA:acetyl-CoA C-acetyltransferase (EC 2.3.1.16, 2.3.1.9), encoded by STMDT12_C30690.
- dihydrolipoylprotein + acetyl-CoA(4-) <-> CoA + [Dihydrolipoyllysine-residue acetyltransferase] S-acetyldihydrolipoyllysine in the intracellular. acetyl-CoA:enzyme N6-(dihydrolipoyl)lysine S-acetyltransferase (EC 2.3.1.12), encoded by STMDT12_C01540 or STMDT12_C01530 or STMDT12_C01550.
- H(+) + [Dihydrolipoyllysine-residue acetyltransferase] S-acetyldihydrolipoyllysine + Thiamine diphosphate <-> 2-Hydroxyethyl-ThPP + Enzyme N6-(lipoyl)lysine in the intracellular. R03270 (EC 1.2.4.1), encoded by STMDT12_C01530 or STMDT12_C01540 or STMDT12_C01550.
- H(+) + H(+) + pyruvate + Thiamine diphosphate <-> CO(2) + 2-Hydroxyethyl-ThPP in the intracellular. pyruvate:thiamin diphosphate acetaldehydetransferase (decarboxylating) (EC 1.2.4.1, 2.2.1.6, 4.1.1.1), encoded by STMDT12_C01530 or STMDT12_C01160 or STMDT12_C01170 or STMDT12_C39540 or STMDT12_C39550 or STMDT12_C40550 or STMDT12_C40560 or STMDT12_C01540 or STMDT12_C01550 or MetaCyc_GH9O_188_MONOMER or MetaCyc_GH9O_2586_MONOMER.
- CO(2) + ADP + phosphoenolpyruvate <-> ATP + oxaloacetate in the intracellular. ATP:oxaloacetate carboxy-lyase (transphosphorylating;phosphoenolpyruvate-forming) (EC 4.1.1.49), encoded by STMDT12_C35550 or STMDT12_C42670 or MetaCyc_GH9O_4345_MONOMER or MetaCyc_GH9O_5094_MONOMER.
- H(+) + NADH(2-) + oxaloacetate <-> NAD(+) + (S)-malate in the intracellular. (S)-malate:NAD+ oxidoreductase (EC 1.1.1.299, 1.1.1.37, 1.1.1.38), encoded by STMDT12_C34170.
- H2O + fumarate(2-) <-> (S)-malate in the intracellular. (S)-malate hydro-lyase (fumarate-forming) (EC 4.2.1.2), encoded by STMDT12_C08140 or STMDT12_C08150 or STMDT12_C14810 or STMDT12_C14820 or MetaCyc_GH9O_1847_MONOMER or MetaCyc_GH9O_2758_MONOMER.
- NAD(+) + (S)-malate <-> NADH(2-) + CO(2) + pyruvate in the intracellular. (S)-malate:NAD+ oxidoreductase (decarboxylating) (EC 1.1.1.38, 1.1.1.39, 1.1.1.40, 4.1.1.3), encoded by STMDT12_C15850 or STMDT12_C24910 or MetaCyc_GH9O_479_MONOMER or MetaCyc_GH9O_1730_MONOMER or MetaCyc_GH9O_4175_MONOMER.
- H(+) + oxaloacetate + phosphate <-> CO(2) + H2O + phosphoenolpyruvate in the intracellular. phosphate:oxaloacetate carboxy-lyase (adding phosphate;phosphoenolpyruvate-forming) (EC 4.1.1.31), encoded by STMDT12_C42670 or STMDT12_C35550.
- H(+) + oxaloacetate <-> CO(2) + pyruvate in the intracellular. oxaloacetate carboxy-lyase (pyruvate-forming) (EC 1.1.1.38, 1.1.1.40, 4.1.1.-, 4.1.1.3), encoded by STMDT12_C00550 or STMDT12_C00560 or STMDT12_C00570 or STMDT12_C08190 or STMDT12_C08200 or STMDT12_C08210 or STMDT12_C34090 or STMDT12_C34100 or STMDT12_C34110 or MetaCyc_GH9O_65_MONOMER or MetaCyc_GH9O_66_MONOMER or MetaCyc_GH9O_2752_MONOMER or MetaCyc_GH9O_2753_MONOMER or MetaCyc_GH9O_4168_MONOMER or MetaCyc_GH9O_4169_MONOMER.
- CO(2) + pyruvate + NADPH <-> NADP(+) + (S)-malate in the intracellular. (S)-Malate:NADP+ oxidoreductase(oxaloacetate-decarboxylating) (EC 1.1.1.38, 1.1.1.39, 1.1.1.40, 4.1.1.3), encoded by STMDT12_C24910 or MetaCyc_GH9O_479_MONOMER or MetaCyc_GH9O_1730_MONOMER or MetaCyc_GH9O_4175_MONOMER.
- H2O + acetyl-CoA(4-) + glyoxylate <-> H(+) + CoA + (S)-malate in the intracellular. acetyl-CoA:glyoxylate C-acetyltransferase (thioester-hydrolysing, carboxymethyl-forming) (EC 2.3.3.9, 4.1.3.2), encoded by STMDT12_C43160 or MetaCyc_GH9O_5165_MONOMER.
- pyruvate + (S)-malate <-> (S)-lactate + oxaloacetate in the intracellular. (S)-Lactate:oxaloacetate oxidoreductase (EC 1.1.99.7), encoded by STMDT12_C37510.
- 2 H(+) + pyruvate + 2 ferrocytochrome c <-> (S)-lactate + 2 ferricytochrome c in the intracellular. (S)-Lactate:ferricytochrome-c 2-oxidoreductase (EC 1.1.2.3), encoded by STMDT12_C37510.
- H(+) + NADH(2-) + pyruvate <-> (S)-lactate + NAD(+) in the intracellular. (S)-Lactate:NAD+ oxidoreductase (EC 1.1.1.27), encoded by STMDT12_C37510 or MetaCyc_GH9O_4579_MONOMER.
- H2O + (S)-lactaldehyde + NAD(+) <-> 2 H(+) + NADH(2-) + (S)-lactate in the intracellular. (S)-lactaldehyde:NAD+ oxidoreductase (EC 1.2.1.-, 1.2.1.21, 1.2.1.22), encoded by MetaCyc_GH9O_3459_MONOMER.
- H(+) + NADH(2-) + Enzyme N6-(lipoyl)lysine <-> dihydrolipoylprotein + NAD(+) in the intracellular. enzyme N6-(dihydrolipoyl)lysine:NAD+ oxidoreductase (EC 1.8.1.4), encoded by STMDT12_C01550 or STMDT12_C07930 or STMDT12_C07940 or STMDT12_C01530 or STMDT12_C01540.
- H(+) + NADH(2-) + acetyl-CoA(4-) <-> CoA + acetaldehyde + NAD(+) in the intracellular. acetaldehyde:NAD+ oxidoreductase (CoA-acetylating) (EC 1.2.1.10), encoded by STMDT12_C17710 or STMDT12_C24820 or MetaCyc_GH9O_1491_MONOMER.
- H2O + acetaldehyde + NAD(+) <-> 2 H(+) + NADH(2-) + acetate in the intracellular. Acetaldehyde:NAD+ oxidoreductase (EC 1.17.1.4, 1.2.1.18, 1.2.1.19, 1.2.1.21, 1.2.1.22, 1.2.1.24, 1.2.1.28, 1.2.1.3, 1.2.1.31, 1.2.1.32, 1.2.1.36, 1.2.1.39, 1.2.1.41, 1.2.1.46, 1.2.1.47, 1.2.1.48, 1.2.1.5, 1.2.1.69, 1.2.1.8, 1.5.1.12), no gene assigned.
- acetyl phosphate(2-) + ADP <-> acetate + ATP in the intracellular. ATP:acetate phosphotransferase (EC 2.7.2.1, 2.7.2.15), encoded by STMDT12_C20790 or STMDT12_C23580 or MetaCyc_GH9O_635_MONOMER or MetaCyc_GH9O_4035_MONOMER.
- H2O + pyruvate + Ubiquinone <-> CO(2) + acetate + Ubiquinol in the intracellular. pyruvate:ubiquinone oxidoreductase (EC 1.2.5.1), encoded by STMDT12_C09560.
- H(+) + acetate + ATP <-> diphosphate(3-) + acetyl AMP in the intracellular. ATP:acetate adenylyltransferase (EC 6.2.1.1), encoded by STMDT12_C44110.
- H(+) + AMP + acetyl-CoA(4-) <-> CoA + acetyl AMP in the intracellular. acetyl adenylate:CoA acetyltransferase (EC 6.2.1.1), encoded by STMDT12_C44110.
- acetyl phosphate(2-) + phosphate <-> diphosphate(3-) + acetate in the intracellular. diphosphate:acetate phosphotransferase (EC 2.7.2.12), encoded by STMDT12_C20790 or STMDT12_C23580.
- H2O + acetyl phosphate(2-) <-> H(+) + acetate + phosphate in the intracellular. Acetyl phosphate phosphohydrolase (EC 3.6.1.7), encoded by STMDT12_C11060.
- CoA + acetate + ATP <-> acetyl-CoA(4-) + ADP + phosphate in the intracellular. Acetate:CoA ligase (ADP-forming) (EC 6.2.1.13), encoded by STMDT12_C44110 or MetaCyc_GH9O_5259_MONOMER.
- H2O + acetyl-CoA(4-) + 3-methyl-2-oxobutanoate <-> H(+) + CoA + (2S)-2-isopropylmalate(2-) in the intracellular. acetyl-CoA:3-methyl-2-oxobutanoate C-acetyltransferase (thioester-hydrolysing, carboxymethyl-forming) (EC 2.3.3.13, 4.1.3.12), encoded by STMDT12_C01140 or MetaCyc_GH9O_142_MONOMER.
- CoA + acetyl phosphate(2-) <-> acetyl-CoA(4-) + phosphate in the intracellular. acetyl-CoA:phosphate acetyltransferase (EC 2.3.1.8), encoded by STMDT12_C23590 or STMDT12_C24850 or MetaCyc_GH9O_484_MONOMER or MetaCyc_GH9O_634_MONOMER.
- CoA + pyruvate <-> acetyl-CoA(4-) + formate in the intracellular. Acetyl-CoA:formate C-acetyltransferase (EC 1.97.1.4, 2.3.1.54), encoded by STMDT12_C08980 or STMDT12_C09900 or STMDT12_C32990 or STMDT12_C42620 or STMDT12_C01530 or STMDT12_C01540 or STMDT12_C01550 or MetaCyc_GH9O_5087_MONOMER.
- H(+) + malonyl-CoA(5-) + ADP + phosphate <-> acetyl-CoA(4-) + ATP + bicarbonate in the intracellular. Acetyl-CoA:carbon-dioxide ligase (ADP-forming) (EC 6.4.1.2), encoded by STMDT12_C02330 or STMDT12_C23880 or STMDT12_C34380 or STMDT12_C34390.
- pyruvate + ATP + bicarbonate <-> H(+) + oxaloacetate + ADP + phosphate in the intracellular. Pyruvate:carbon-dioxide ligase (ADP-forming) (EC 6.4.1.1), encoded by STMDT12_C00550 or STMDT12_C00560 or STMDT12_C00570 or STMDT12_C08190 or STMDT12_C08200 or STMDT12_C08210 or STMDT12_C34090 or STMDT12_C34100 or STMDT12_C34110.
- H(+) + oxaloacetate + GTP <-> CO(2) + GDP(2-) + phosphoenolpyruvate in the intracellular. GTP:oxaloacetate carboxy-lyase (adding GTP;phosphoenolpyruvate-forming) (EC 4.1.1.32), encoded by STMDT12_C35550 or STMDT12_C42670 or MetaCyc_GH9O_4345_MONOMER or MetaCyc_GH9O_5094_MONOMER.
- H(+) + CO(2) + reduced ferredoxin + acetyl-CoA(4-) <-> CoA + oxidized ferredoxin + pyruvate in the intracellular. pyruvate:ferredoxin 2-oxidoreductase (CoA-acetylating) (EC 1.2.7.-, 1.2.7.1), encoded by STMDT12_C01530 or STMDT12_C01540 or STMDT12_C01550 or STMDT12_C08980 or STMDT12_C09900 or STMDT12_C32990 or STMDT12_C42620 or STMDT12_C16700.
- pyruvate + ATP <-> H(+) + ADP + phosphoenolpyruvate in the intracellular. ATP:pyruvate 2-O-phosphotransferase (EC 2.7.1.40), encoded by STMDT12_C13940 or STMDT12_C19130 or STMDT12_C25440 or STMDT12_C13660 or MetaCyc_GH9O_1276_MONOMER or MetaCyc_GH9O_1948_MONOMER.
- H2O + pyruvate + ATP <-> 2 H(+) + AMP + phosphoenolpyruvate + phosphate in the intracellular. ATP:pyruvate,water phosphotransferase (EC 2.7.9.2), encoded by STMDT12_C13660 or STMDT12_C13940 or STMDT12_C19130 or MetaCyc_GH9O_1982_MONOMER.
- pyruvate + ribonucleoside triphosphate <-> ribonucleoside diphosphate + phosphoenolpyruvate in the intracellular. NTP:pyruvate O2-phosphotransferase (EC 2.7.1.40), encoded by STMDT12_C13940 or STMDT12_C19130 or STMDT12_C13660.
- H(+) + CO(2) + phosphoenolpyruvate + IDP <-> ITP(3-) + oxaloacetate in the intracellular. ITP:oxaloacetate carboxy-lyase (adding ITP; phosphoenolpyruvate-forming) (EC 4.1.1.32, 4.1.1.49), encoded by STMDT12_C35550 or STMDT12_C42670.
- H(+) + oxaloacetate + NADPH <-> NADP(+) + (S)-malate in the intracellular. (S)-malate:NADP+ oxidoreductase (EC 1.1.1.299, 1.1.1.82), encoded by STMDT12_C34170 or MetaCyc_GH9O_1730_MONOMER or MetaCyc_GH9O_4175_MONOMER.
- CO(2) + phosphoenolpyruvate + phosphate <-> diphosphate(3-) + oxaloacetate in the intracellular. diphosphate:oxaloacetate carboxy-lyase (transphosphorylating;phosphoenolpyruvate-forming) (EC 4.1.1.38), encoded by MetaCyc_GH9O_4345_MONOMER or MetaCyc_GH9O_5094_MONOMER.
- H(+) + NADH(2-) + pyruvate <-> (R)-lactate + NAD(+) in the intracellular. (R)-Lactate:NAD+ oxidoreductase (EC 1.1.1.28), encoded by STMDT12_C16670 or STMDT12_C21890 or MetaCyc_GH9O_850_MONOMER or MetaCyc_GH9O_1622_MONOMER.
- H(+) + (R)-lactate + glutathione <-> (R)-S-lactoylglutathionate(1-) + H2O in the intracellular. (R)-S-Lactoylglutathione hydrolase (EC 3.1.2.6), encoded by STMDT12_C02570 or MetaCyc_GH9O_3345_MONOMER.
- methylglyoxal + glutathione <-> (R)-S-lactoylglutathionate(1-) in the intracellular. (R)-S-Lactoylglutathione methylglyoxal-lyase (isomerizing) (EC 4.4.1.5), encoded by STMDT12_C14490 or MetaCyc_GH9O_1883_MONOMER.
- H(+) + NADH(2-) + methylglyoxal <-> NAD(+) + (R)-lactaldehyde in the intracellular. (R)-Lactaldehyde:NAD+ oxidoreductase (EC 1.1.1.21, 1.1.1.78, 1.1.1.79), encoded by STMDT12_C11530.
- succinate(2-) + Ubiquinone <-> Ubiquinol + fumarate(2-) in the intracellular. Succinate:ubiquinone oxidoreductase (EC 1.3.5.1), encoded by STMDT12_C07890 or STMDT12_C07900 or STMDT12_C07910 or STMDT12_C07920 or STMDT12_C44720 or STMDT12_C44730 or STMDT12_C44740 or STMDT12_C44750.

Genes: STMDT12_C01530, STMDT12_C01160, STMDT12_C01170, STMDT12_C39540, STMDT12_C39550, STMDT12_C40550, STMDT12_C40560, STMDT12_C01540, STMDT12_C01550, MetaCyc_GH9O_188_MONOMER, MetaCyc_GH9O_2586_MONOMER, STMDT12_C13940, STMDT12_C19130, STMDT12_C25440, STMDT12_C13660, MetaCyc_GH9O_1276_MONOMER, MetaCyc_GH9O_1948_MONOMER, STMDT12_C07930, STMDT12_C07940, STMDT12_C35550, STMDT12_C42670, MetaCyc_GH9O_4345_MONOMER, MetaCyc_GH9O_5094_MONOMER, STMDT12_C08140, STMDT12_C08150, STMDT12_C14810, STMDT12_C14820, MetaCyc_GH9O_1847_MONOMER, MetaCyc_GH9O_2758_MONOMER, STMDT12_C34170, STMDT12_C30690, STMDT12_C01140, MetaCyc_GH9O_142_MONOMER, STMDT12_C17710, STMDT12_C24820, MetaCyc_GH9O_1491_MONOMER, STMDT12_C23590, STMDT12_C24850, MetaCyc_GH9O_484_MONOMER, MetaCyc_GH9O_634_MONOMER, STMDT12_C20790, STMDT12_C23580, MetaCyc_GH9O_635_MONOMER, MetaCyc_GH9O_4035_MONOMER, MetaCyc_GH9O_1982_MONOMER, STMDT12_C14490, MetaCyc_GH9O_1883_MONOMER, STMDT12_C16670, STMDT12_C21890, MetaCyc_GH9O_850_MONOMER, MetaCyc_GH9O_1622_MONOMER, STMDT12_C02570, MetaCyc_GH9O_3345_MONOMER, STMDT12_C00550, STMDT12_C00560, STMDT12_C00570, STMDT12_C08190, STMDT12_C08200, STMDT12_C08210, STMDT12_C34090, STMDT12_C34100, STMDT12_C34110, MetaCyc_GH9O_65_MONOMER, MetaCyc_GH9O_66_MONOMER, MetaCyc_GH9O_2752_MONOMER, MetaCyc_GH9O_2753_MONOMER, MetaCyc_GH9O_4168_MONOMER, MetaCyc_GH9O_4169_MONOMER, STMDT12_C15850, STMDT12_C24910, MetaCyc_GH9O_479_MONOMER, MetaCyc_GH9O_1730_MONOMER, MetaCyc_GH9O_4175_MONOMER, STMDT12_C08980, STMDT12_C09900, STMDT12_C32990, STMDT12_C42620, MetaCyc_GH9O_5087_MONOMER, STMDT12_C43160, MetaCyc_GH9O_5165_MONOMER, STMDT12_C37510, STMDT12_C09560, STMDT12_C44110, STMDT12_C02330, STMDT12_C23880, STMDT12_C34380, STMDT12_C34390, STMDT12_C11530, STMDT12_C11060, MetaCyc_GH9O_4579_MONOMER, STMDT12_C16700, MetaCyc_GH9O_5259_MONOMER, STMDT12_C07890, STMDT12_C07900, STMDT12_C07910, STMDT12_C07920, STMDT12_C44720, STMDT12_C44730, STMDT12_C44740, STMDT12_C44750, MetaCyc_GH9O_3459_MONOMER